L-phenylalanine biosynthesis I in Edwardsiella ictaluri
Subsystem of Edwardsiella_ictaluri_Metacyc (JunGeng/Microbiota-D3), a genome-scale metabolic model of Edwardsiella ictaluri. It holds 3 reactions and 6 genes.

1. chorismate mutase, EC 5.4.99.5
   chorismate <=> prephenate  (system)
   Genes: tyrA or WP_035608967.1

2. prephenate dehydratase, EC 4.2.1.51
   prephenate + H+ <=> CO2 + 3-phenyl-2-oxopropanoate + H2O  (system)
   Genes: DB741_RS17020 or WP_035608967.1

3. phenylalanine aminotransferase;phenylalanine transaminase;glutamate:phenylpyruvate aminotransferase;glutamate:phenylalanine aminotransferase;L-phenylalanine aminotransferase;L-phenylalanine:2-oxoglutarate aminotransferase;L-phenylalanine transaminase, EC 2.6.1.1, 2.6.1.57, 2.6.1.27
   2-oxoglutarate + L-phenylalanine <=> L-glutamate + 3-phenyl-2-oxopropanoate  (system)
   Genes: DB741_RS00325 or DB741_RS06235 or DB741_RS16300